Organism: Homo sapiens
Category: Metabolic

Description
A triglyceride (TG, triacylglycerol, TAG, or triacylglyceride) is an ester derived from glycerol and three fatty acids. Triglycerides are the main constituents of body fat in humans and other animals, as well as vegetable fat. They are also present in the blood to enable the bidirectional transference of adipose fat and blood glucose from the liver, and are a major component of human skin oils. (Wikipedia) De novo biosynthesis of triglycerides is also known as the phosphatidic acid pathway, and it is mainly associated with the liver and adipose tissue. All membrane-localized enzymes are coloured dark green in the image. First, dihydroxyacetone phosphate (or glycerone phosphate) from glycolysis is used by the cytosolic enzyme glycerol-3-phosphate dehydrogenase [NAD(+)] to synthesize sn-glycerol 3-phosphate. Second, the mitochondrial outer membrane enzyme glycerol-3-phosphate acyltransferase esterifies an acyl-group to the sn-1 position of sn-glycerol 3-phosphate to form 1-acyl-sn-glycerol 3-phosphate (lysophosphatidic acid or LPA). The next three steps are localized to the endoplasmic reticulum membrane. The enzyme 1-acyl-sn-glycerol-3-phosphate acyltransferase converts LPA into phosphatidic acid (1,2-diacyl-sn-glycerol 3-phosphate) by esterifying an acyl-group to the sn-2 position of the glycerol backbone. Next, magnesium-dependent phosphatidate phosphatase catalyzes the conversion of phosphatidic acid into diacylglycerol. Last, the enzyme diacylglycerol O-acyltransferase synthesizes triacylglycerol from diacylglycerol and a fatty acyl-CoA.

Proteins
Glycerol-3-phosphate acyltransferase 1, mitochondrial (GPAM, Q9HCL2); Glycerol-3-phosphate dehydrogenase [NAD(+)], cytoplasmic (GPD1, P21695); 1-acyl-sn-glycerol-3-phosphate acyltransferase alpha (AGPAT1, Q99943); Diacylglycerol O-acyltransferase 1 (DGAT1, O75907); Phosphatidate phosphatase LPIN1 (LPIN1, Q14693)

Metabolites
Adrenoyl-CoA; Coenzyme A; DG(18:1(11Z)/22:4(7Z,10Z,13Z,16Z)/0:0); Dihydroxyacetone phosphate; Eicosapentaenoyl-CoA; Glycerol 3-phosphate; Hydrogen Ion; LPA(18:1(11Z)/0:0); NAD; NADH; PA(18:1(11Z)/22:4(7Z,10Z,13Z,16Z)); Phosphate; TG(18:1(11Z)/22:4(7Z,10Z,13Z,16Z)/20:5(5Z,8Z,11Z,14Z,17Z)); Water; cis-Vaccenoyl-CoA

Reactions
1. NADH + Dihydroxyacetone phosphate + Hydrogen Ion => NAD + Glycerol 3-phosphate; enzyme: Glycerol-3-phosphate dehydrogenase [NAD(+)], cytoplasmic (GPD1)
2. Glycerol 3-phosphate + cis-Vaccenoyl-CoA => Coenzyme A + LPA(18:1(11Z)/0:0); enzyme: Glycerol-3-phosphate acyltransferase 1, mitochondrial (GPAM)
3. Adrenoyl-CoA + LPA(18:1(11Z)/0:0) => Coenzyme A + PA(18:1(11Z)/22:4(7Z,10Z,13Z,16Z)); enzyme: 1-acyl-sn-glycerol-3-phosphate acyltransferase alpha (AGPAT1)
4. Water + PA(18:1(11Z)/22:4(7Z,10Z,13Z,16Z)) => DG(18:1(11Z)/22:4(7Z,10Z,13Z,16Z)/0:0) + Phosphate; enzyme: Phosphatidate phosphatase LPIN1 (LPIN1)
5. DG(18:1(11Z)/22:4(7Z,10Z,13Z,16Z)/0:0) + Eicosapentaenoyl-CoA => Coenzyme A + TG(18:1(11Z)/22:4(7Z,10Z,13Z,16Z)/20:5(5Z,8Z,11Z,14Z,17Z)); enzyme: Diacylglycerol O-acyltransferase 1 (DGAT1)

Linked pathways
Glycolysis via Dihydroxyacetone phosphate

References
PMID 18238778, PMID 21873652, PMID 16214399, PMID 8944226, PMID 24549054, PMID 7772607, PMID 14702039, PMID 17974005

Pathway: De Novo Triacylglycerol Biosynthesis TG(18:1(11Z)/22:4(7Z,10Z,13Z,16Z)/20:5(5Z,8Z,11Z,14Z,17Z)) (SMP0022008, PW022883)